Transport, Inner Membrane in Blautia hydrogenotrophica DSM 10507
Subsystem of EMBL GEMs Blautia hydrogenotrophica DSM 10507, a genome-scale metabolic model of Blautia hydrogenotrophica DSM 10507. It holds 87 reactions and 49 genes.
The model file names no subsystems; reactions are grouped by the subsystem or pathway that their identifiers have in BiGG, VMH, KEGG or MetaCyc, so a group may be only a fragment of its pathway.

1. 1,2 diacylglycerol transport via flipping (periplasm to cytoplasm, n-C12:0) (12DGR120tipp)
   1,2-Diacyl-sn-glycerol (didodecanoyl, n-C12:0) [periplasm] => 1,2-Diacyl-sn-glycerol (didodecanoyl, n-C12:0) [cytosol]

2. 1,2 diacylglycerol transport via flipping (periplasm to cytoplasm, n-C14:0) (12DGR140tipp)
   1,2-Diacyl-sn-glycerol (ditetradecanoyl, n-C14:0) [periplasm] => 1,2-Diacyl-sn-glycerol (ditetradecanoyl, n-C14:0) [cytosol]

3. 1,2 diacylglycerol transport via flipping (periplasm to cytoplasm, n-C14:1) (12DGR141tipp)
   1,2-Diacyl-sn-glycerol (ditetradec-7-enoyl, n-C14:1) [periplasm] => 1,2-Diacyl-sn-glycerol (ditetradec-7-enoyl, n-C14:1) [cytosol]

4. 1,2 diacylglycerol transport via flipping (periplasm to cytoplasm, n-C16:0) (12DGR160tipp)
   1,2-Diacyl-sn-glycerol (dihexadecanoyl, n-C16:0) [periplasm] => 1,2-Diacyl-sn-glycerol (dihexadecanoyl, n-C16:0) [cytosol]

5. 1,2 diacylglycerol transport via flipping (periplasm to cytoplasm, n-C16:1) (12DGR161tipp)
   1,2-Diacyl-sn-glycerol (dihexadec-9-enoyl, n-C16:1) [periplasm] => 1,2-Diacyl-sn-glycerol (dihexadec-9-enoyl, n-C16:1) [cytosol]

6. 1,2 diacylglycerol transport via flipping (periplasm to cytoplasm, n-C18:0) (12DGR180tipp)
   1,2-Diacyl-sn-glycerol (dioctadecanoyl, n-C18:0) [periplasm] => 1,2-Diacyl-sn-glycerol (dioctadecanoyl, n-C18:0) [cytosol]

7. 2-Acyl-sn-glycero-3-phosphatidate (n-C12:0) transporter via facilitated diffusion (periplasm) (2AGPA120tipp)
   2-dodecanoyl-sn-glycerol 3-phosphate [periplasm] => 2-dodecanoyl-sn-glycerol 3-phosphate [cytosol]

8. 2-Acyl-sn-glycero-3-phosphatidate (n-C14:0) transporter via facilitated diffusion (periplasm) (2AGPA140tipp)
   2-tetradecanoyl-sn-glycerol 3-phosphate [periplasm] => 2-tetradecanoyl-sn-glycerol 3-phosphate [cytosol]

9. 2-Acyl-sn-glycero-3-phosphatidate (n-C16:1) transporter via facilitated diffusion (periplasm) (2AGPA161tipp)
   2-hexadec-9-enoyl-sn-glycerol 3-phosphate [periplasm] => 2-hexadec-9-enoyl-sn-glycerol 3-phosphate [cytosol]

10. 2-Acyl-sn-glycero-3-phosphatidate (n-C18:1) transporter via facilitated diffusion (periplasm) (2AGPA181tipp)
   2-octadec-11-enoyl-sn-glycerol 3-phosphate [periplasm] => 2-octadec-11-enoyl-sn-glycerol 3-phosphate [cytosol]

11. 2-Acyl-sn-glycero-3-phosphoethanolamine (n-C12:0) transporter via facilitated diffusion (periplasm) (2AGPE120tipp)
   2-Acyl-sn-glycero-3-phosphoethanolamine (n-C12:0) [periplasm] => 2-Acyl-sn-glycero-3-phosphoethanolamine (n-C12:0) [cytosol]

12. 2-Acyl-sn-glycero-3-phosphoethanolamine (n-C14:0) transporter via facilitated diffusion (periplasm) (2AGPE140tipp)
   2-Acyl-sn-glycero-3-phosphoethanolamine (n-C14:0) [periplasm] => 2-Acyl-sn-glycero-3-phosphoethanolamine (n-C14:0) [cytosol]

13. 2-Acyl-sn-glycero-3-phosphoethanolamine (n-C14:1) transporter via facilitated diffusion (periplasm) (2AGPE141tipp)
   2-Acyl-sn-glycero-3-phosphoethanolamine (n-C14:1) [periplasm] => 2-Acyl-sn-glycero-3-phosphoethanolamine (n-C14:1) [cytosol]

14. 2-Acyl-sn-glycero-3-phosphoethanolamine (n-C16:0) transporter via facilitated diffusion (periplasm) (2AGPE160tipp)
   2-Acyl-sn-glycero-3-phosphoethanolamine (n-C16:0) [periplasm] => 2-Acyl-sn-glycero-3-phosphoethanolamine (n-C16:0) [cytosol]

15. 2-Acyl-sn-glycero-3-phosphoethanolamine (n-C18:0) transporter via facilitated diffusion (periplasm) (2AGPE180tipp)
   2-Acyl-sn-glycero-3-phosphoethanolamine (n-C18:0) [periplasm] => 2-Acyl-sn-glycero-3-phosphoethanolamine (n-C18:0) [cytosol]

16. 2-Acyl-sn-glycero-3-phosphoethanolamine (n-C18:1) transporter via facilitated diffusion (periplasm) (2AGPE181tipp)
   2-Acyl-sn-glycero-3-phosphoethanolamine (n-C18:1) [periplasm] => 2-Acyl-sn-glycero-3-phosphoethanolamine (n-C18:1) [cytosol]

17. 2-Acyl-sn-glycero-3-phosphoglycerol (n-C16:0) transporter via facilitated diffusion (periplasm) (2AGPG160tipp)
   2-Acyl-sn-glycero-3-phosphoglycerol (n-C16:0) [periplasm] => 2-Acyl-sn-glycero-3-phosphoglycerol (n-C16:0) [cytosol]

18. Na+/Isovalerate symport (periplasm) (3MBt4pp)
   Sodium [periplasm] + 3-Methylbutanoic acid [periplasm] => Sodium [cytosol] + 3-Methylbutanoic acid [cytosol]

19. 4 hydroxyphenylacetate transport in via proton symport periplasm (4HOXPACt2pp)
   H+ [periplasm] + 4-Hydroxyphenylacetate [periplasm] => H+ [cytosol] + 4-Hydroxyphenylacetate [cytosol]
   Genes: WP_005948477.1

20. Adenine transport via proton symport (reversible) (periplasm) (ADEt2rpp)
   Adenine [periplasm] + H+ [periplasm] <=> Adenine [cytosol] + H+ [cytosol]
   Genes: BLHYD_RS14225 [WP_005951298_1]

21. D-alanyl-D-alanine (DalaDala) transport via ABC system (periplasm) (ALAALAabcpp)
   ATP [cytosol] + H2O [cytosol] + D-Alanyl-D-alanine [periplasm] => ADP [cytosol] + D-Alanyl-D-alanine [cytosol] + H+ [cytosol] + Phosphate [cytosol]
   Genes: BLHYD_RS09100 [WP_005946011_1] and WP_005949533.1 and BLHYD_RS05030 [WP_005949537_1] and BLHYD_RS05040 [WP_005949541_1] and BLHYD_RS05020 [WP_021844792_1]

22. L-aspartate transport in via proton symport (periplasm) (ASPt2pp)
   L-Aspartate [periplasm] + H+ [periplasm] => L-Aspartate [cytosol] + H+ [cytosol]
   Genes: BLHYD_RS04935 [WP_005949493_1]

23. Calcium transport via ABC system (periplasm) (CA2abcpp), EC 3.6.3.8
   ATP [cytosol] + H2O [cytosol] + Calcium [periplasm] => ADP [cytosol] + Calcium [cytosol] + H+ [cytosol] + Phosphate [cytosol]
   Genes: WP_005948522.1

24. L-Cysteinylglycine (Cys-Gly) transport via ABC system (periplasm) (CGLYabcpp)
   ATP [cytosol] + H2O [cytosol] + Cys-Gly [periplasm] => ADP [cytosol] + Cys-Gly [cytosol] + H+ [cytosol] + Phosphate [cytosol]
   Genes: BLHYD_RS09100 [WP_005946011_1] and WP_005949533.1 and BLHYD_RS05030 [WP_005949537_1] and BLHYD_RS05040 [WP_005949541_1] and BLHYD_RS05020 [WP_021844792_1]

25. Choline transport via proton symport (periplasm) (CHLt2pp)
   Choline [periplasm] + H+ [periplasm] => Choline [cytosol] + H+ [cytosol]
   Genes: BLHYD_RS07375 [WP_021844493_1]

26. L-cysteine uptake via ABC system (periplasm) (CYSabcpp), EC 3.6.3.21
   ATP [cytosol] + H2O [cytosol] + L-Cysteine [periplasm] => ADP [cytosol] + L-Cysteine [cytosol] + H+ [cytosol] + Phosphate [cytosol]
   Genes: BLHYD_RS01000 [WP_005947891_1] and BLHYD_RS11825 [WP_005950919_1] and BLHYD_RS11815 [WP_005950928_1]

27. Iron (II) transport via ABC system (GTP) (periplasm) (FE2Gabcpp)
   GTP [cytosol] + H2O [cytosol] + Fe2+ [periplasm] => Fe2+ [cytosol] + GDP [cytosol] + H+ [cytosol] + Phosphate [cytosol]
   Genes: era [WP_005944857_1]

28. Iron (III) transport via ABC system (GTP) (periplasm) (FE3Gabcpp)
   GTP [cytosol] + H2O [cytosol] + Fe3+ [periplasm] => Fe3+ [cytosol] + GDP [cytosol] + H+ [cytosol] + Phosphate [cytosol]
   Genes: era [WP_005944857_1]

29. Enterochelin transport2 via ABC system periplasm (FEENTER2tpp)
   ATP [cytosol] + Enterochelin [cytosol] + H2O [cytosol] => ADP [cytosol] + H+ [cytosol] + Phosphate [cytosol] + Enterochelin [periplasm]
   Genes: BLHYD_RS08335 [WP_005945672_1] or BLHYD_RS15290 [WP_021845298_1]

30. Fructose transport via PEP:Pyr PTS (f6p generating) (periplasm) (FRUpts2pp)
   Phosphoenolpyruvate [cytosol] + D-Fructose [periplasm] => D-Fructose 6-phosphate [cytosol] + Pyruvate [cytosol]
   Genes: (BLHYD_RS02145 [WP_005947159_1] and BLHYD_RS12030 [WP_005950822_1] and WP_005950824.1 and BLHYD_RS15220 [WP_005952080_1]) or (ptsP [WP_005945507_1] and BLHYD_RS02145 [WP_005947159_1] and WP_005950824.1 and BLHYD_RS15210 [WP_005952076_1] and BLHYD_RS15220 [WP_005952080_1])

31. D-glucose transport via PEP:Pyr PTS (periplasm) (GLCptspp)
   Phosphoenolpyruvate [cytosol] + D-Glucose [periplasm] => D-Glucose 6-phosphate [cytosol] + Pyruvate [cytosol]
   Genes: (BLHYD_RS02145 [WP_005947159_1] and BLHYD_RS12030 [WP_005950822_1] and WP_005950824.1 and BLHYD_RS15220 [WP_005952080_1]) or (ptsP [WP_005945507_1] and BLHYD_RS02145 [WP_005947159_1] and WP_005950824.1 and BLHYD_RS15210 [WP_005952076_1] and BLHYD_RS15220 [WP_005952080_1])

32. L-glutamine transport via ABC system (periplasm) (GLNabcpp), EC 3.6.3.21
   ATP [cytosol] + H2O [cytosol] + L-Glutamine [periplasm] => ADP [cytosol] + L-Glutamine [cytosol] + H+ [cytosol] + Phosphate [cytosol]
   Genes: BLHYD_RS01000 [WP_005947891_1] and BLHYD_RS01010 [WP_005947895_1] and BLHYD_RS11825 [WP_005950919_1]

33. L-glutamate transport via proton symport, reversible (periplasm) (GLUt2rpp)
   L-Glutamate [periplasm] + H+ [periplasm] <=> L-Glutamate [cytosol] + H+ [cytosol]
   Genes: BLHYD_RS04935 [WP_005949493_1]

34. Glycerol-3-phosphate : phosphate antiporter (periplasm) (GLYC3Pt6pp)
   Phosphate [cytosol] + Glycerol 3-phosphate [periplasm] => Glycerol 3-phosphate [cytosol] + Phosphate [periplasm]
   Genes: BLHYD_RS04870 [WP_040350654_1]

35. Glycerol transport via channel (periplasm) (GLYCtpp)
   Glycerol [cytosol] <=> Glycerol [periplasm]
   Genes: none (spontaneous)

36. Guanine transport in via proton symport (periplasm) (GUAt2pp)
   Guanine [periplasm] + H+ [periplasm] => Guanine [cytosol] + H+ [cytosol]
   Genes: BLHYD_RS14225 [WP_005951298_1]

37. Guanine transport via diffusion (periplasm) (GUAtpp)
   Guanine [periplasm] <=> Guanine [cytosol]

38. H2O transport via diffusion (periplasm) (H2Otpp)
   H2O [periplasm] <=> H2O [cytosol]
   Genes: none (spontaneous)

39. Hypoxanthine transport in via proton symport (periplasm) (HXANt2pp)
   H+ [periplasm] + Hypoxanthine [periplasm] => H+ [cytosol] + Hypoxanthine [cytosol]
   Genes: BLHYD_RS14225 [WP_005951298_1]

40. L-isoleucine transport via ABC system (periplasm) (ILEabcpp)
   ATP [cytosol] + H2O [cytosol] + L-Isoleucine [periplasm] => ADP [cytosol] + H+ [cytosol] + L-Isoleucine [cytosol] + Phosphate [cytosol]
   Genes: BLHYD_RS06820 [WP_005944777_1] and BLHYD_RS10595 [WP_005948654_1] and BLHYD_RS03920 [WP_005948998_1] and BLHYD_RS03940 [WP_005949038_1] and BLHYD_RS03925 [WP_040350637_1]

41. L-isoleucine reversible transport via proton symport (periplasm) (ILEt2rpp)
   H+ [periplasm] + L-Isoleucine [periplasm] <=> H+ [cytosol] + L-Isoleucine [cytosol]
   Genes: brnQ [WP_005944612_1] or brnQ [WP_005951367_1]

42. L-leucine transport via ABC system (periplasm) (LEUabcpp)
   ATP [cytosol] + H2O [cytosol] + L-Leucine [periplasm] => ADP [cytosol] + H+ [cytosol] + L-Leucine [cytosol] + Phosphate [cytosol]
   Genes: (BLHYD_RS10595 [WP_005948654_1] and BLHYD_RS03940 [WP_005949038_1] and BLHYD_RS05060 [WP_005949551_1] and BLHYD_RS03925 [WP_040350637_1]) or (BLHYD_RS06820 [WP_005944777_1] and BLHYD_RS10595 [WP_005948654_1] and BLHYD_RS03920 [WP_005948998_1] and BLHYD_RS03940 [WP_005949038_1] and BLHYD_RS03925 [WP_040350637_1])

43. L-leucine reversible transport via proton symport (periplasm) (LEUt2rpp)
   H+ [periplasm] + L-Leucine [periplasm] <=> H+ [cytosol] + L-Leucine [cytosol]
   Genes: brnQ [WP_005944612_1] or brnQ [WP_005951367_1]

44. Lipoate transport via proton symport (periplasm) (LIPOt2pp)
   H+ [periplasm] + Lipoate [periplasm] => H+ [cytosol] + Lipoate [cytosol]

45. Manganese (Mn+2) transport in via proton symport (periplasm) (MNt2pp)
   H+ [periplasm] + Mn2+ [periplasm] => H+ [cytosol] + Mn2+ [cytosol]
   Genes: BLHYD_RS05105 [WP_005949569_1]

46. Nitrate transport in via proton symport (periplasm) (NO3t2pp)
   H+ [periplasm] + Nitrate [periplasm] => H+ [cytosol] + Nitrate [cytosol]
   Genes: BLHYD_RS16070 [WP_005951809_1]

47. Phosphatidate transport via ABC system (n-C12:0, periplasm) (PA120abcpp)
   ATP [cytosol] + H2O [cytosol] + 1,2-didodecanoyl-sn-glycerol 3-phosphate [cytosol] => ADP [cytosol] + H+ [cytosol] + Phosphate [cytosol] + 1,2-didodecanoyl-sn-glycerol 3-phosphate [periplasm]
   Genes: BLHYD_RS07915 [WP_005945513_1]

48. Phosphatidate transport via ABC system (n-C14:0, periplasm) (PA140abcpp)
   ATP [cytosol] + H2O [cytosol] + 1,2-ditetradecanoyl-sn-glycerol 3-phosphate [cytosol] => ADP [cytosol] + H+ [cytosol] + Phosphate [cytosol] + 1,2-ditetradecanoyl-sn-glycerol 3-phosphate [periplasm]
   Genes: BLHYD_RS07915 [WP_005945513_1]

49. Phosphatidate transport via ABC system (n-C14:1, periplasm) (PA141abcpp)
   ATP [cytosol] + H2O [cytosol] + 1,2-ditetradec-7-enoyl-sn-glycerol 3-phosphate [cytosol] => ADP [cytosol] + H+ [cytosol] + Phosphate [cytosol] + 1,2-ditetradec-7-enoyl-sn-glycerol 3-phosphate [periplasm]
   Genes: BLHYD_RS07915 [WP_005945513_1]

50. Phosphatidate transport via ABC system (n-C16:0, periplasm) (PA160abcpp)
   ATP [cytosol] + H2O [cytosol] + 1,2-dihexadecanoyl-sn-glycerol 3-phosphate [cytosol] => ADP [cytosol] + H+ [cytosol] + Phosphate [cytosol] + 1,2-dihexadecanoyl-sn-glycerol 3-phosphate [periplasm]
   Genes: BLHYD_RS07915 [WP_005945513_1]

51. Phosphatidate transport via ABC system (n-C16:1, periplasm) (PA161abcpp)
   ATP [cytosol] + H2O [cytosol] + 1,2-dihexadec-9-enoyl-sn-glycerol 3-phosphate [cytosol] => ADP [cytosol] + H+ [cytosol] + Phosphate [cytosol] + 1,2-dihexadec-9-enoyl-sn-glycerol 3-phosphate [periplasm]
   Genes: BLHYD_RS07915 [WP_005945513_1]

52. Phosphatidate transport via ABC system (n-C18:0, periplasm) (PA180abcpp)
   ATP [cytosol] + H2O [cytosol] + 1,2-dioctadecanoyl-sn-glycerol 3-phosphate [cytosol] => ADP [cytosol] + H+ [cytosol] + Phosphate [cytosol] + 1,2-dioctadecanoyl-sn-glycerol 3-phosphate [periplasm]
   Genes: BLHYD_RS07915 [WP_005945513_1]

53. Phosphatidylethanolamine transport via ABC system (n-C12:0, periplasm) (PE120abcpp)
   ATP [cytosol] + H2O [cytosol] + Phosphatidylethanolamine (didodecanoyl, n-C12:0) [cytosol] => ADP [cytosol] + H+ [cytosol] + Phosphate [cytosol] + Phosphatidylethanolamine (didodecanoyl, n-C12:0) [periplasm]
   Genes: BLHYD_RS07915 [WP_005945513_1] or BLHYD_RS01200 [WP_005947964_1]

54. Phosphatidylethanolamine transport via ABC system (n-C14:0, periplasm) (PE140abcpp)
   ATP [cytosol] + H2O [cytosol] + Phosphatidylethanolamine (ditetradecanoyl, n-C14:0) [cytosol] => ADP [cytosol] + H+ [cytosol] + Phosphate [cytosol] + Phosphatidylethanolamine (ditetradecanoyl, n-C14:0) [periplasm]
   Genes: BLHYD_RS07915 [WP_005945513_1]

55. Phosphatidylethanolamine transport via ABC system (n-C14:1, periplasm) (PE141abcpp)
   ATP [cytosol] + H2O [cytosol] + Phosphatidylethanolamine (ditetradec-7-enoyl, n-C14:1) [cytosol] => ADP [cytosol] + H+ [cytosol] + Phosphate [cytosol] + Phosphatidylethanolamine (ditetradec-7-enoyl, n-C14:1) [periplasm]
   Genes: BLHYD_RS07915 [WP_005945513_1]

56. Phosphatidylethanolamine transport via ABC system (n-C16:0, periplasm) (PE160abcpp)
   ATP [cytosol] + H2O [cytosol] + Phosphatidylethanolamine (dihexadecanoyl, n-C16:0) [cytosol] => ADP [cytosol] + H+ [cytosol] + Phosphate [cytosol] + Phosphatidylethanolamine (dihexadecanoyl, n-C16:0) [periplasm]
   Genes: BLHYD_RS07915 [WP_005945513_1] or BLHYD_RS01200 [WP_005947964_1]

57. Phosphatidylethanolamine transport via ABC system (n-C18:0, periplasm) (PE180abcpp)
   ATP [cytosol] + H2O [cytosol] + Phosphatidylethanolamine (dioctadecanoyl, n-C18:0) [cytosol] => ADP [cytosol] + H+ [cytosol] + Phosphate [cytosol] + Phosphatidylethanolamine (dioctadecanoyl, n-C18:0) [periplasm]
   Genes: BLHYD_RS07915 [WP_005945513_1] or BLHYD_RS01200 [WP_005947964_1]

58. Phosphatidylethanolamine transport via ABC system (n-C18:1, periplasm) (PE181abcpp)
   ATP [cytosol] + H2O [cytosol] + Phosphatidylethanolamine (dioctadec-11-enoyl, n-C18:1) [cytosol] => ADP [cytosol] + H+ [cytosol] + Phosphate [cytosol] + Phosphatidylethanolamine (dioctadec-11-enoyl, n-C18:1) [periplasm]
   Genes: BLHYD_RS07915 [WP_005945513_1] or BLHYD_RS01200 [WP_005947964_1]

59. Phosphatidylglycerol transport via ABC system (n-C12:0, periplasm) (PG120abcpp)
   ATP [cytosol] + H2O [cytosol] + Phosphatidylglycerol (didodecanoyl, n-C12:0) [cytosol] => ADP [cytosol] + H+ [cytosol] + Phosphate [cytosol] + Phosphatidylglycerol (didodecanoyl, n-C12:0) [periplasm]
   Genes: BLHYD_RS07915 [WP_005945513_1]

60. Phosphatidylglycerol transport via ABC system (n-C14:0, periplasm) (PG140abcpp)
   ATP [cytosol] + H2O [cytosol] + Phosphatidylglycerol (ditetradecanoyl, n-C14:0) [cytosol] => ADP [cytosol] + H+ [cytosol] + Phosphate [cytosol] + Phosphatidylglycerol (ditetradecanoyl, n-C14:0) [periplasm]
   Genes: BLHYD_RS07915 [WP_005945513_1]

61. Phosphatidylglycerol transport via ABC system (n-C14:1, periplasm) (PG141abcpp)
   ATP [cytosol] + H2O [cytosol] + Phosphatidylglycerol (ditetradec-7-enoyl, n-C14:1) [cytosol] => ADP [cytosol] + H+ [cytosol] + Phosphate [cytosol] + Phosphatidylglycerol (ditetradec-7-enoyl, n-C14:1) [periplasm]
   Genes: BLHYD_RS07915 [WP_005945513_1]

62. Phosphatidylglycerol transport via ABC system (n-C16:0, periplasm) (PG160abcpp)
   ATP [cytosol] + H2O [cytosol] + Phosphatidylglycerol (dihexadecanoyl, n-C16:0) [cytosol] => ADP [cytosol] + H+ [cytosol] + Phosphate [cytosol] + Phosphatidylglycerol (dihexadecanoyl, n-C16:0) [periplasm]
   Genes: BLHYD_RS07915 [WP_005945513_1]

63. Phosphatidylglycerol transport via ABC system (n-C16:1, periplasm) (PG161abcpp)
   ATP [cytosol] + H2O [cytosol] + Phosphatidylglycerol (dihexadec-9-enoyl, n-C16:1) [cytosol] => ADP [cytosol] + H+ [cytosol] + Phosphate [cytosol] + Phosphatidylglycerol (dihexadec-9-enoyl, n-C16:1) [periplasm]
   Genes: BLHYD_RS07915 [WP_005945513_1]

64. Phosphatidylglycerol transport via ABC system (n-C18:0, periplasm) (PG180abcpp)
   ATP [cytosol] + H2O [cytosol] + Phosphatidylglycerol (dioctadecanoyl, n-C18:0) [cytosol] => ADP [cytosol] + H+ [cytosol] + Phosphate [cytosol] + Phosphatidylglycerol (dioctadecanoyl, n-C18:0) [periplasm]
   Genes: BLHYD_RS07915 [WP_005945513_1]

65. Phosphatidylglycerophosphate transport via ABC system (n-C12:0, periplasm) (PGP120abcpp)
   ATP [cytosol] + H2O [cytosol] + Phosphatidylglycerophosphate (didodecanoyl, n-C12:0) [cytosol] => ADP [cytosol] + H+ [cytosol] + Phosphate [cytosol] + Phosphatidylglycerophosphate (didodecanoyl, n-C12:0) [periplasm]
   Genes: BLHYD_RS07915 [WP_005945513_1] or BLHYD_RS01200 [WP_005947964_1]

66. Phosphatidylglycerophosphate transport via ABC system (n-C14:0, periplasm) (PGP140abcpp)
   ATP [cytosol] + H2O [cytosol] + Phosphatidylglycerophosphate (ditetradecanoyl, n-C14:0) [cytosol] => ADP [cytosol] + H+ [cytosol] + Phosphate [cytosol] + Phosphatidylglycerophosphate (ditetradecanoyl, n-C14:0) [periplasm]
   Genes: BLHYD_RS07915 [WP_005945513_1]

67. Phosphatidylglycerophosphate transport via ABC system (n-C14:1, periplasm) (PGP141abcpp)
   ATP [cytosol] + H2O [cytosol] + Phosphatidylglycerophosphate (ditetradec-7-enoyl, n-C14:1) [cytosol] => ADP [cytosol] + H+ [cytosol] + Phosphate [cytosol] + Phosphatidylglycerophosphate (ditetradec-7-enoyl, n-C14:1) [periplasm]
   Genes: BLHYD_RS07915 [WP_005945513_1]

68. Phosphatidylglycerophosphate transport via ABC system (n-C16:0, periplasm) (PGP160abcpp)
   ATP [cytosol] + H2O [cytosol] + Phosphatidylglycerophosphate (dihexadecanoyl, n-C16:0) [cytosol] => ADP [cytosol] + H+ [cytosol] + Phosphate [cytosol] + Phosphatidylglycerophosphate (dihexadecanoyl, n-C16:0) [periplasm]
   Genes: BLHYD_RS07915 [WP_005945513_1] or BLHYD_RS01200 [WP_005947964_1]

69. Phosphatidylglycerophosphate transport via ABC system (n-C16:1, periplasm) (PGP161abcpp)
   ATP [cytosol] + H2O [cytosol] + Phosphatidylglycerophosphate (dihexadec-9-enoyl, n-C16:1) [cytosol] => ADP [cytosol] + H+ [cytosol] + Phosphate [cytosol] + Phosphatidylglycerophosphate (dihexadec-9-enoyl, n-C16:1) [periplasm]
   Genes: BLHYD_RS07915 [WP_005945513_1] or BLHYD_RS01200 [WP_005947964_1]

70. Phosphatidylglycerophosphate transport via ABC system (n-C18:0, periplasm) (PGP180abcpp)
   ATP [cytosol] + H2O [cytosol] + Phosphatidylglycerophosphate (dioctadecanoyl, n-C18:0) [cytosol] => ADP [cytosol] + H+ [cytosol] + Phosphate [cytosol] + Phosphatidylglycerophosphate (dioctadecanoyl, n-C18:0) [periplasm]
   Genes: BLHYD_RS07915 [WP_005945513_1] or BLHYD_RS01200 [WP_005947964_1]

71. Phosphatidylglycerophosphate transport via ABC system (n-C18:1, periplasm) (PGP181abcpp)
   ATP [cytosol] + H2O [cytosol] + Phosphatidylglycerophosphate (dioctadec-11-enoyl, n-C18:1) [cytosol] => ADP [cytosol] + H+ [cytosol] + Phosphate [cytosol] + Phosphatidylglycerophosphate (dioctadec-11-enoyl, n-C18:1) [periplasm]
   Genes: BLHYD_RS07915 [WP_005945513_1] or BLHYD_RS01200 [WP_005947964_1]

72. Protoheme transport via ABC system (periplasm) (PHEMEabcpp), EC 3.6.3.41
   ATP [cytosol] + H2O [cytosol] + Protoheme [cytosol] => ADP [cytosol] + H+ [cytosol] + Phosphate [cytosol] + Protoheme [periplasm]

73. Inorganic diphosphatase (one proton translocation) (periplasm) (PPA_1pp), EC 3.6.1.1
   H2O [cytosol] + Diphosphate [cytosol] => 2 Phosphate [cytosol] + H+ [periplasm]
   Genes: BLHYD_RS13280 [WP_005950300_1]

74. Na+/Propionate symporter (periplasm) (PPAt4pp)
   Sodium [periplasm] + Propionate (n-C3:0) [periplasm] => Sodium [cytosol] + Propionate (n-C3:0) [cytosol]
   Genes: putP [WP_021845948_1]

75. L-proline reversible transport via proton symport (periplasm) (PROt2rpp)
   H+ [periplasm] + L-Proline [periplasm] <=> H+ [cytosol] + L-Proline [cytosol]

76. Na+/Proline-L symporter (periplasm) (PROt4pp)
   Sodium [periplasm] + L-Proline [periplasm] => Sodium [cytosol] + L-Proline [cytosol]
   Genes: putP [WP_021845948_1]

77. D-ribose transport via ABC system (periplasm) (RIBabcpp), EC 3.6.3.17
   ATP [cytosol] + H2O [cytosol] + D-Ribose [periplasm] => ADP [cytosol] + H+ [cytosol] + Phosphate [cytosol] + D-Ribose [cytosol]
   Genes: WP_005948466.1 or (BLHYD_RS06965 [WP_005944884_1] and BLHYD_RS07495 [WP_005945225_1] and rbsD [WP_005949459_1] and BLHYD_RS15660 [WP_005952593_1]) or (BLHYD_RS06965 [WP_005944884_1] and rbsD [WP_005949459_1] and BLHYD_RS14630 [WP_005951137_1] and BLHYD_RS15660 [WP_005952593_1]) or (WP_005947405.1 and BLHYD_RS10740 [WP_005948467_1] and BLHYD_RS04835 [WP_005949451_1] and rbsD [WP_005949459_1])

78. Salmochelin S4 transport via ABC system periplasm (SALCHS4abcpp)
   ATP [cytosol] + H2O [cytosol] + Salmochelin-S4 [cytosol] => ADP [cytosol] + H+ [cytosol] + Phosphate [cytosol] + Salmochelin-S4 [periplasm]
   Genes: BLHYD_RS08335 [WP_005945672_1] or BLHYD_RS15290 [WP_021845298_1]

79. L-serine via sodium symport (periplasm) (SERt4pp)
   Sodium [periplasm] + L-Serine [periplasm] => Sodium [cytosol] + L-Serine [cytosol]
   Genes: sstT [WP_040350418_1]

80. L-threonine transport via ABC system (periplasm) (THRabcpp)
   ATP [cytosol] + H2O [cytosol] + L-Threonine [periplasm] => ADP [cytosol] + H+ [cytosol] + Phosphate [cytosol] + L-Threonine [cytosol]
   Genes: BLHYD_RS06820 [WP_005944777_1] and BLHYD_RS10595 [WP_005948654_1] and BLHYD_RS03920 [WP_005948998_1] and BLHYD_RS03940 [WP_005949038_1] and BLHYD_RS03925 [WP_040350637_1]

81. L-threonine  via sodium symport (periplasm) (THRt4pp)
   Sodium [periplasm] + L-Threonine [periplasm] => Sodium [cytosol] + L-Threonine [cytosol]
   Genes: sstT [WP_040350418_1]

82. Uracil transport in via proton symport (periplasm) (URAt2pp)
   H+ [periplasm] + Uracil [periplasm] => H+ [cytosol] + Uracil [cytosol]
   Genes: WP_021845921.1

83. L-valine transport via ABC system (periplasm) (VALabcpp)
   ATP [cytosol] + H2O [cytosol] + L-Valine [periplasm] => ADP [cytosol] + H+ [cytosol] + Phosphate [cytosol] + L-Valine [cytosol]
   Genes: BLHYD_RS06820 [WP_005944777_1] and BLHYD_RS10595 [WP_005948654_1] and BLHYD_RS03920 [WP_005948998_1] and BLHYD_RS03940 [WP_005949038_1] and BLHYD_RS03925 [WP_040350637_1]

84. L-valine reversible transport via proton symport (periplasm) (VALt2rpp)
   H+ [periplasm] + L-Valine [periplasm] <=> H+ [cytosol] + L-Valine [cytosol]
   Genes: brnQ [WP_005944612_1] or brnQ [WP_005951367_1]

85. L-xylulose transport in via proton symport (periplasm) (XYLUt2pp)
   H+ [periplasm] + L-Xylulose [periplasm] => H+ [cytosol] + L-Xylulose [cytosol]

86. D-arabinose transport via ABC system (periplasm) (DARBabcpp)
   ATP [cytosol] + H2O [cytosol] + D Arabinose [periplasm] => ADP [cytosol] + H+ [cytosol] + Phosphate [cytosol] + D Arabinose [cytosol]

87. D-arabinose transport via proton antiport (periplasm) (DARBt3ipp)
   H+ [periplasm] + D Arabinose [cytosol] => H+ [cytosol] + D Arabinose [periplasm]
   Genes: BLHYD_RS07265 [WP_005945073_1]